Transport in Aspergillus oryzae (part 2 of 2)
Subsystem of Model Exported from COBRA Toolbox (Chao-NNU/Pan-genome-sacle-metabolic-model-of-Aspergillus), a genome-scale metabolic model of Aspergillus oryzae. It holds 427 reactions and 8 genes.
The model file names no subsystems; reactions are grouped by the subsystem or pathway that their identifiers have in BiGG, VMH, KEGG or MetaCyc, so a group may be only a fragment of its pathway.

- cholesterol [cytosol] <=> cholesterol [extracellular]. Cholesterol export, no gene assigned.
- H2O [cytosol] + ubiquinone-6 [mitochondrion] + spermidine(3+) [cytosol] => trimethylenediaminium(2+) [cytosol] + 4-ammoniobutanal [cytosol] + ubiquinol-6 [mitochondrion]. deoxyhypusine synthase, cytosolic/mitochondrial (EC 2.5.1.46), encoded by GMF76062.1.
- hexanoate [cytosol] <=> hexanoate [peroxisome]. hexanoate transport, no gene assigned.
- (3Z)-octenoate [cytosol] <=> (3Z)-octenoate [mitochondrion]. (3Z)-octenoate transport, no gene assigned.
- (3Z)-octenoate [cytosol] <=> (3Z)-octenoate [peroxisome]. (3Z)-octenoate transport, no gene assigned.
- arachidate [cytosol] <=> arachidate [extracellular]. arachidate export, no gene assigned.
- decanoate [cytosol] <=> decanoate [extracellular]. decanoate export, no gene assigned.
- (9Z)-myristoleate [cytosol] <=> (9Z)-myristoleate [extracellular]. myristoleate export, no gene assigned.
- lignocerate [cytosol] <=> lignocerate [extracellular]. lignocerate export, no gene assigned.
- torulene [cytosol] <=> torulene [extracellular]. torulene export, no gene assigned.
- L-threitol [cytosol] <=> L-threitol [extracellular]. L-threitol export, no gene assigned.
- lycopene [cytosol] <=> lycopene [extracellular]. Lycopene export, no gene assigned.
- octanoate [cytosol] <=> octanoate [peroxisome]. octanoate transport, no gene assigned.
- fumiquinazoline D [cytosol] <=> fumiquinazoline D [extracellular]. fumiquinazoline D export, no gene assigned.
- folate(2-) [cytosol] <=> folate(2-) [extracellular]. folate export, no gene assigned.
- tetrahydropteroyl di-L-glutamate [cytosol] <=> tetrahydropteroyl di-L-glutamate [extracellular]. tetrahydropteroyl di-L-glutamate export, no gene assigned.
- 4-vinylguaiacol [cytosol] <=> 4-vinylguaiacol [extracellular]. 4-Vinylguaiacol export, no gene assigned.
- D-aspartate zwitterion [extracellular] + H+ [extracellular] <=> D-aspartate zwitterion [cytosol] + H+ [cytosol]. D-aspartate zwitterion export, no gene assigned.
- 1,2-diacyl-sn-glycerol [cytosol] <=> 1,2-diacyl-sn-glycerol [mitochondrion]. 1.2-diacyl-sn-glycerol transport, no gene assigned.
- sphingomyelin 26 [cytosol] <=> sphingomyelin 26 [extracellular]. sphingomyelin export, no gene assigned.
- sphingomyelin 24 [cytosol] <=> sphingomyelin 24 [extracellular]. sphingomyelin export, no gene assigned.
- 8-Methoxykynurenate [cytosol] <=> 8-Methoxykynurenate [extracellular]. 8-Methoxykynurenate export, no gene assigned.
- benzene-1,2,4-triol [extracellular] <=> benzene-1,2,4-triol [cytosol]. benzene-1.2.4-triol export, no gene assigned.
- 2,3-dihydroxybenzoate [extracellular] <=> 2,3-dihydroxybenzoate [cytosol]. 2.3-dihydroxybenzoate export, no gene assigned.
- salicyl alcohol [extracellular] <=> salicyl alcohol [cytosol]. salicyl alcohol export, no gene assigned.
- 2-methylbutyl acetate [cytosol] <=> 2-methylbutyl acetate [extracellular]. 2-methylbutyl acetate export, no gene assigned.
- 2-methylbutan-1-ol [cytosol] <=> 2-methylbutan-1-ol [extracellular]. 2-methylbutan-1-ol export, no gene assigned.
- 3,4-dihydroxybenzoate [extracellular] <=> 3,4-dihydroxybenzoate [cytosol]. 3.4-dihydroxybenzoate export, no gene assigned.
- 3,4-dihydroxybenzoate [cytosol] <=> 3,4-dihydroxybenzoate [mitochondrion]. 3.4-dihydroxybenzoate transport, no gene assigned.
- veratric acid [cytosol] <=> veratric acid [extracellular]. veratric acid export_1_0_1_1_0_1_0_1_1_0_1_0_1_1_0_1_0_1_1_0_1_0_1_1_0, no gene assigned.
- 3,4-dimethoxy cinnamic acid [cytosol] <=> 3,4-dimethoxy cinnamic acid [extracellular]. 3.4-dimethoxy cinnamic acid export, no gene assigned.
- (S)-3-methyl-2-oxopentanoate [extracellular] <=> (S)-3-methyl-2-oxopentanoate [cytosol]. (S)-3-methyl-2-oxopentanoate export, no gene assigned.
- (S)-3-methyl-2-oxopentanoate [cytosol] <=> (S)-3-methyl-2-oxopentanoate [mitochondrion]. (S)-3-methyl-2-oxopentanoate transport, no gene assigned.
- 3-methylthiopropanal [cytosol] <=> 3-methylthiopropanal [extracellular]. 3-methylthiopropanal export, no gene assigned.
- 4-(1-hydroxyethyl)phenol [extracellular] <=> 4-(1-hydroxyethyl)phenol [cytosol]. 4-(1-hydroxyethyl)phenol export, no gene assigned.
- 5-amino-4-oxopentanoate [cytosol] <=> 5-amino-4-oxopentanoate [extracellular]. 5aop_e export, no gene assigned.
- 8-amino-7-oxononanoic acid zwitterion [extracellular] + H+ [extracellular] <=> 8-amino-7-oxononanoic acid zwitterion [cytosol] + H+ [cytosol]. 8-amino-7-oxononanoic acid zwitterion export, no gene assigned.
- D-arabinitol [extracellular] <=> D-arabinitol [cytosol]. D-arabinitol export, no gene assigned.
- acetoacetate [cytosol] <=> acetoacetate [extracellular]. Acetoacetate export, no gene assigned.
- acetamide [cytosol] <=> acetamide [extracellular]. acetamide export, no gene assigned.
- acetate [cytosol] <=> acetate [extracellular]. Acetate export, no gene assigned.
- gamma-Amino-gamma-cyanobutanoate [extracellular] <=> gamma-amino-gamma-cyanobutanoate [cytosol]. gamma-Amino-gamma-cyanobutanoate export, no gene assigned.
- adenine [extracellular] + H+ [extracellular] <=> adenine [cytosol] + H+ [cytosol]. Adenine export, no gene assigned.
- adenosine [extracellular] + H+ [extracellular] <=> adenosine [cytosol] + H+ [cytosol]. Adenosine export, no gene assigned.
- alpha-D-galactosyl-(1->3)-1D-myo-inositol [cytosol] <=> alpha-D-galactosyl-(1->3)-1D-myo-inositol [extracellular]. D-Galactosyl-(1->3)-1D-myo-inositol export, no gene assigned.
- agmatinium(2+) [cytosol] <=> agmatinium(2+) [extracellular]. agmatinium(2 +) export, no gene assigned.
- 2-oxoglutarate [extracellular] + H+ [extracellular] <=> 2-oxoglutarate [cytosol] + H+ [cytosol]. 2-oxoglutarate(2-) export, no gene assigned.
- 2-oxoglutarate [cytosol] <=> 2-oxoglutarate [peroxisome]. 2-oxoglutarate(2-) transport, no gene assigned.
- L-alanine zwitterion [extracellular] + H+ [extracellular] <=> L-alanine zwitterion [cytosol] + H+ [cytosol]. L-alanine zwitterion export, no gene assigned.
- urea-1-carboxylate [extracellular] <=> urea-1-carboxylate [cytosol]. urea-1-carboxylate export, no gene assigned.
- S-adenosyl-L-methionine zwitterion [extracellular] + H+ [extracellular] <=> S-adenosyl-L-methionine zwitterion [cytosol] + H+ [cytosol]. S-adenosyl-L-methionine zwitterion export, no gene assigned.
- S-adenosyl-L-methionine zwitterion [cytosol] <=> S-adenosyl-L-methionine zwitterion [mitochondrion]. S-adenosyl-L-methionine zwitterion transport, no gene assigned.
- alpha-aminopropionitrile [extracellular] <=> alpha-aminopropionitrile [cytosol]. alpha-aminopropionitrile export, no gene assigned.
- arbutin [extracellular] <=> arbutin [cytosol]. arbutin export, no gene assigned.
- L-argininium [extracellular] + H+ [extracellular] <=> L-argininium [cytosol] + H+ [cytosol]. L-argininium(1+) export, no gene assigned.
- L-asparagine zwitterion [extracellular] + H+ [extracellular] <=> L-asparagine zwitterion [cytosol] + H+ [cytosol]. L-asparagine zwitterion export, no gene assigned.
- L-aspartate [extracellular] + 2 H+ [extracellular] <=> L-aspartate [cytosol] + 2 H+ [cytosol]. L-aspartate(1-) export, no gene assigned.
- 3-beta-D-galactosyl-sn-glycerol [cytosol] <=> 3-beta-D-galactosyl-sn-glycerol [extracellular]. Galactosylglycerol export, no gene assigned.
- biotinate [extracellular] + H+ [extracellular] <=> biotinate [cytosol] + H+ [cytosol]. biotin export, no gene assigned.
- biotinate [cytosol] <=> biotinate [mitochondrion]. biotin transport, no gene assigned.
- benzyl alcohol [extracellular] <=> benzyl alcohol [cytosol]. benzyl alcohol export, no gene assigned.
- benzaldehyde [cytosol] <=> benzaldehyde [extracellular]. benzaldehyde export, no gene assigned.
- Catechol [extracellular] <=> Catechol [cytosol]. catechol export, no gene assigned.
- Chitin monomer [extracellular] <=> Chitin monomer [cytosol]. chitin export, no gene assigned.
- choline [extracellular] <=> choline [cytosol]. choline export, no gene assigned.
- 2'-deoxyadenosine [extracellular] + H+ [extracellular] <=> 2'-deoxyadenosine [cytosol] + H+ [cytosol]. 2'-deoxyadenosine export, no gene assigned.
- D-alanine zwitterion [extracellular] + H+ [extracellular] <=> D-alanine zwitterion [cytosol] + H+ [cytosol]. D-alanine zwitterion export, no gene assigned.
- 7,8-diaminononanoate cation [extracellular] + H+ [extracellular] <=> 7,8-diaminononanoate cation [cytosol] + H+ [cytosol]. 7.8-diaminononanoate cation export, no gene assigned.
- 2'-deoxyguanosine [extracellular] + H+ [extracellular] <=> 2'-deoxyguanosine [cytosol] + H+ [cytosol]. 2'-deoxyguanosine export, no gene assigned.
- dihydroxyacetone [cytosol] <=> dihydroxyacetone [extracellular]. Dihydroxyacetone export, no gene assigned.
- H+ [extracellular] + (R)-lactate [extracellular] <=> H+ [cytosol] + (R)-lactate [cytosol]. (R)-lactate export_1_1_0_0_0_1_1_0_0_0_1_1_0_0_0_1_1_0_0_0_1_1_0_0_0, no gene assigned.
- H+ [cytosol] + (R)-lactate [cytosol] <=> H+ [mitochondrion] + (R)-lactate [mitochondrion]. (R)-lactate transport, no gene assigned.
- N,N-dimethylethanolamine [extracellular] <=> N,N-dimethylethanolamine [cytosol]. N-dimethylethanolamine export, no gene assigned.
- N,N-dimethylglycine zwitterion [extracellular] <=> N,N-dimethylglycine zwitterion [cytosol]. N.N-dimethylglycine zwitterion export, no gene assigned.
- dTMP(2-) [cytosol] <=> dTMP(2-) [extracellular]. dTMP(2-) export, no gene assigned.
- dTTP(4-) [extracellular] <=> dTTP(4-) [cytosol]. dTTP(4-) export, no gene assigned.
- 2'-deoxyuridine [extracellular] + H+ [extracellular] <=> 2'-deoxyuridine [cytosol] + H+ [cytosol]. 2'-deoxyuridine export, no gene assigned.
- epimelibiose [cytosol] <=> epimelibiose [extracellular]. Epimelibiose export, no gene assigned.
- D-erythrose [cytosol] <=> D-erythrose [extracellular]. D-erythrose export, no gene assigned.
- L-erythrulose [cytosol] <=> L-erythrulose [extracellular]. L-erythrulose export, no gene assigned.
- erythritol [cytosol] <=> erythritol [extracellular]. erythritol export, no gene assigned.
- formamide [cytosol] <=> formamide [extracellular]. formamide export, no gene assigned.
- sn-glycero-3-phosphocholine [extracellular] <=> sn-glycero-3-phosphocholine [cytosol]. sn-Glycero-3-phosphocholine export, no gene assigned.
- D-galactopyranose [extracellular] <=> D-galactopyranose [cytosol]. D-galactopyranose export, no gene assigned.
- galactitol [extracellular] + H+ [extracellular] <=> galactitol [cytosol] + H+ [cytosol]. Galactitol export, no gene assigned.
- D-glucosamine(1+) [extracellular] <=> D-glucosamine(1+) [cytosol]. D-glucosamine(1+) export, no gene assigned.
- glycolaldehyde [extracellular] <=> glycolaldehyde [cytosol]. Glycolaldehyde export, no gene assigned.
- L-glutamine zwitterion [extracellular] + H+ [extracellular] <=> L-glutamine zwitterion [cytosol] + H+ [cytosol]. L-glutamine zwitterion export, no gene assigned.
- L-glutamate [extracellular] + 2 H+ [extracellular] <=> L-glutamate [cytosol] + 2 H+ [cytosol]. L-glutamate(1-) export, no gene assigned.
- L-glutamate [cytosol] <=> L-glutamate [mitochondrion]. L-glutamate(1-) transport, no gene assigned.
- glyoxylate [cytosol] + H+ [cytosol] <=> glyoxylate [extracellular] + H+ [extracellular]. Glyoxylate export, no gene assigned.
- glycolate(1-) [extracellular] + H+ [extracellular] <=> glycolate(1-) [cytosol] + H+ [cytosol]. glycolate(1-) export, no gene assigned.
- Glycogen C6H10O5 [extracellular] <=> Glycogen C6H10O5 [cytosol]. glycogen export, no gene assigned.
- glycerol [cytosol] <=> glycerol [extracellular]. Glycerol export, no gene assigned.
- guanosine [extracellular] + H+ [extracellular] <=> guanosine [cytosol] + H+ [cytosol]. Guanosine export, no gene assigned.
- guanine [extracellular] + H+ [extracellular] <=> guanine [cytosol] + H+ [cytosol]. Guanine export_1_1_1_1_0_1_1_1_1_0_1_1_1_1_0_1_1_1_1_0_1_1_1_1_0, no gene assigned.
- H+ [extracellular] + L-histidine zwitterion [extracellular] <=> H+ [cytosol] + L-histidine zwitterion [cytosol]. L-histidine zwitterion export, no gene assigned.
- D-ribulose [extracellular] <=> D-ribulose [cytosol]. D-Ribulose export, no gene assigned.
- H+ [extracellular] + hydroquinone [extracellular] <=> H+ [cytosol] + hydroquinone [cytosol]. Hydroquinone export, no gene assigned.
- isoamyl acetate [cytosol] <=> isoamyl acetate [extracellular]. isoamyl acetate export, no gene assigned.
- isoamylol [cytosol] <=> isoamylol [extracellular]. isoamylol export, no gene assigned.
- isobutyl acetate [cytosol] <=> isobutyl acetate [extracellular]. isobutyl acetate export, no gene assigned.
- isobutanol [cytosol] <=> isobutanol [extracellular]. isobutanol export, no gene assigned.
- indol-3-ylacetaldehyde [cytosol] <=> indol-3-ylacetaldehyde [extracellular]. indol-3-ylacetaldehyde export, no gene assigned.
- L-iditol [extracellular] <=> L-iditol [cytosol]. L-iditol export, no gene assigned.
- H+ [extracellular] + L-isoleucine zwitterion [extracellular] <=> H+ [cytosol] + L-isoleucine zwitterion [cytosol]. L-isoleucine zwitterion export, no gene assigned.
- myo-inositol [extracellular] <=> myo-Inositol [cytosol]. myo-Inositol export, no gene assigned.
- H+ [extracellular] + alpha-lactose [extracellular] <=> H+ [cytosol] + alpha-lactose [cytosol]. alpha-lactose export, no gene assigned.
- H+ [extracellular] + L-leucine zwitterion [extracellular] <=> H+ [cytosol] + L-leucine zwitterion [cytosol]. L-leucine zwitterion export, no gene assigned.
- H+ [extracellular] + (S)-lactate [extracellular] <=> H+ [cytosol] + (S)-lactate [cytosol]. (S)-lactate export, no gene assigned.
- H+ [extracellular] + L-lysinium [extracellular] <=> H+ [cytosol] + L-lysinium [cytosol]. L-lysinium(1+) export, no gene assigned.
- maltotriose [extracellular] <=> maltotriose [cytosol]. Maltotriose export, no gene assigned.
- melibiitol [cytosol] <=> melibiitol [extracellular]. Melibiitol export, no gene assigned.
- N-methylethanolamine [extracellular] <=> N-methylethanolamine [cytosol]. N-methylethanolamine export, no gene assigned.
- methionol [cytosol] <=> methionol [extracellular]. methionol export, no gene assigned.
- (S)-methylmalonate semialdehyde [extracellular] <=> (S)-methylmalonate semialdehyde [cytosol]. (S)-methylmalonate semialdehyde(1-) export, no gene assigned.
- malonate semialdehyde [extracellular] <=> malonate semialdehyde [cytosol]. Malonate semialdehyde(1-) export, no gene assigned.
- nitrite [extracellular] <=> nitrite [cytosol]. nitrite export, no gene assigned.
- nitrate [extracellular] <=> nitrate [cytosol]. nitrate export, no gene assigned.
- H+ [cytosol] + oxaloacetate(2-) [cytosol] <=> H+ [extracellular] + oxaloacetate(2-) [extracellular]. oxaloacetate(2-) export_1_1_1_0_1_1_1_1_0_1_1_1_1_0_1_1_1_1_0_1_1_1_1_0_1, no gene assigned.
- H+ [cytosol] + orotate [cytosol] <=> H+ [extracellular] + orotate [extracellular]. Orotate export, no gene assigned.
- H+ [extracellular] + oxalate(2-) [extracellular] <=> H+ [cytosol] + oxalate(2-) [cytosol]. oxalate(2-) export, no gene assigned.
- phenylacetaldehyde [cytosol] <=> phenylacetaldehyde [extracellular]. Phenylacetaldehyde export, no gene assigned.
- 2-phenylacetamide [extracellular] <=> 2-phenylacetamide [cytosol]. 2-phenylacetamide export, no gene assigned.
- adenosine 3',5'-bismonophosphate(4-) [extracellular] <=> adenosine 3',5'-bismonophosphate(4-) [cytosol]. adenosine 3'.5'-bismonophosphate(4-) export, no gene assigned.
- adenosine 3',5'-bismonophosphate(4-) [cytosol] <=> adenosine 3',5'-bismonophosphate(4-) [mitochondrion]. adenosine 3'.5'-bismonophosphate(4-) transport, no gene assigned.
- cellobiose [extracellular] <=> cellobiose [cytosol]. cellobiose transport, no gene assigned.
- (S)-3-hydroxyisobutyrate [cytosol] <=> (S)-3-hydroxyisobutyrate [extracellular]. (S)-3-Hydroxyisobutyrate transport, no gene assigned.
- ammonioacetaldehyde [cytosol] <=> ammonioacetaldehyde [extracellular]. aminoacetaldehyde transport, no gene assigned.
- tetrahydropteroyltri-L-glutamate(4-) [cytosol] <=> tetrahydropteroyltri-L-glutamate(4-) [extracellular]. tetrahydropteroyltri-L-glutamate(4-) transport, no gene assigned.
- H+ [extracellular] + phosphonatoenolpyruvate [extracellular] <=> H+ [cytosol] + phosphonatoenolpyruvate [cytosol]. phosphonatoenolpyruvate export, no gene assigned.
- phenylglyoxylate [extracellular] <=> phenylglyoxylate [cytosol]. phenylglyoxylate export, no gene assigned.
- Phenol [extracellular] <=> Phenol [cytosol]. phenol export, no gene assigned.
- H+ [extracellular] + L-phenylalanine zwitterion [extracellular] <=> H+ [cytosol] + L-phenylalanine zwitterion [cytosol]. L-phenylalanine zwitterion export_1_0_0_1_1_1_0_0_1_1_1_0_0_1_1_1_0_0_1_1_1_0_0_1_1, no gene assigned.
- H+ [extracellular] + keto-phenylpyruvate [extracellular] <=> H+ [cytosol] + keto-phenylpyruvate [cytosol]. keto-phenylpyruvate export, no gene assigned.
- H+ [extracellular] + pyridoxaminium(1+) [extracellular] <=> H+ [cytosol] + pyridoxaminium(1+) [cytosol]. pyridoxaminium(1+) export, no gene assigned.
- H+ [extracellular] + pyridoxine [extracellular] <=> H+ [cytosol] + pyridoxine [cytosol]. Pyridoxine export, no gene assigned.
- L-rhamnonate [extracellular] <=> L-rhamnonate [cytosol]. L-rhamnonate export, no gene assigned.
- H+ [extracellular] + riboflavin(1-) [extracellular] <=> H+ [cytosol] + riboflavin(1-) [cytosol]. riboflavin(1-) export, no gene assigned.
- D-ribose [extracellular] <=> D-ribose [cytosol]. D-Ribose export, no gene assigned.
- L-rhamnose [cytosol] <=> L-rhamnose [extracellular]. L-rhamnose export, no gene assigned.
- N-ribosylnicotinamide [extracellular] <=> N-ribosylnicotinamide [cytosol]. N-Ribosylnicotinamide export, no gene assigned.
- salicin [extracellular] <=> salicin [cytosol]. Salicin export, no gene assigned.
- sarcosine zwitterion [extracellular] <=> sarcosine zwitterion [cytosol]. sarcosine zwitterion export, no gene assigned.
- geranylgeranyl diphosphate(3-) [cytosol] <=> geranylgeranyl diphosphate(3-) [extracellular]. Geranylgeranyl diphosphate export, no gene assigned.
- H+ [cytosol] + spermine(4+) [extracellular] <=> H+ [extracellular] + spermine(4+) [cytosol]. spermine export, no gene assigned.
- sucrose [extracellular] => sucrose [cytosol]. Sucrose export, no gene assigned.
- succinicate semialdehyde(1-) [extracellular] <=> succinicate semialdehyde(1-) [cytosol]. succinicate semialdehyde(1-) export, no gene assigned.
- H+ [extracellular] + thymidine [extracellular] <=> H+ [cytosol] + thymidine [cytosol]. Thymidine export, no gene assigned.
- thiamine(1+) [extracellular] <=> thiamine(1+) [cytosol]. thiamine(1+) export, no gene assigned.
- H+ [extracellular] + L-threonine zwitterion [extracellular] <=> H+ [cytosol] + L-threonine zwitterion [cytosol]. L-threonine zwitterion export, no gene assigned.
- H+ [extracellular] + thymine [cytosol] <=> H+ [cytosol] + thymine [extracellular]. Thymine export, no gene assigned.
- H+ [extracellular] + L-tryptophan zwitterion [extracellular] <=> H+ [cytosol] + L-tryptophan zwitterion [cytosol]. L-tryptophan zwitterion export, no gene assigned.
- H+ [extracellular] + L-tyrosine zwitterion [extracellular] <=> H+ [cytosol] + L-tyrosine zwitterion [cytosol]. L-tyrosine zwitterion export, no gene assigned.
- H+ [extracellular] + UMP(2-) [extracellular] <=> H+ [cytosol] + UMP(2-) [cytosol]. UMP(2-) export_1_0_0_0_1_1_0_0_0_1_1_1_1_1_1_1_0_0_0, no gene assigned.
- H+ [extracellular] + Uracil [extracellular] <=> H+ [cytosol] + uracil [cytosol]. Uracil export, no gene assigned.
- Urea [extracellular] <=> Urea [cytosol]. urea export, no gene assigned.
- H+ [extracellular] + uridine [extracellular] <=> H+ [cytosol] + uridine [cytosol]. Uridine export, no gene assigned.
- L-valine zwitterion [extracellular] <=> L-valine zwitterion [cytosol]. L-valine zwitterion export, no gene assigned.
- vanillate [extracellular] <=> vanillate [cytosol]. vanillate export, no gene assigned.
- vanillate [cytosol] <=> vanillate [mitochondrion]. vanillate transport, no gene assigned.
- veratryl alcohol [cytosol] <=> veratryl alcohol [extracellular]. veratryl alcohol export_1_0_1_1_0_1_0_1_1_0_1_0_1_1_0_1_0_1_1_0_1_0_1_1_0, no gene assigned.
- vinylcatechol [cytosol] <=> vinylcatechol [extracellular]. vinylcathecol export, no gene assigned.
- H+ [extracellular] + 9H-xanthine [extracellular] <=> H+ [cytosol] + 9H-xanthine [cytosol]. 9H-xanthine export_1_0_0_0_0_1_0_0_0_0_1_0_0_0_0_1_0_0_0_0_1_0_0_0_0, no gene assigned.
- H+ [extracellular] + xanthosine [extracellular] <=> H+ [cytosol] + xanthosine [cytosol]. Xanthosine export, no gene assigned.
- D-xylose [extracellular] <=> D-xylose [cytosol]. D-Xylose export, no gene assigned.
- xylitol [extracellular] <=> xylitol [cytosol]. Xylitol export, no gene assigned.
- D-xylulose [extracellular] <=> D-xylulose [cytosol]. D-Xylulose export, no gene assigned.
- L-xylulose [extracellular] <=> L-xylulose [cytosol]. L-Xylulose export, no gene assigned.
- (R)-mevalonate [cytosol] => (R)-mevalonate [extracellular]. (R)-mevalonate export, no gene assigned.
- 2-phosphonato-D-glycerate(3-) [cytosol] => 2-phosphonato-D-glycerate(3-) [extracellular]. 2-phosphonato-D-glycerate(3-) export, no gene assigned.
- O-phosphonato-L-serine [cytosol] => O-phosphonato-L-serine [extracellular]. O-phosphonato-L-serine export, no gene assigned.
- 3-phosphonato-D-glycerate(3-) [cytosol] => 3-phosphonato-D-glycerate(3-) [extracellular]. 3-phosphonato-D-glycerate(3-) export, no gene assigned.
- GMP(2-) [cytosol] => GMP(2-) [extracellular]. GMP(2-) export, no gene assigned.
- 6-phosphonatooxy-D-gluconate [cytosol] => 6-phosphonatooxy-D-gluconate [extracellular]. 6-phosphonatooxy-D-gluconate export, no gene assigned.
- alpha-D-glucosamine 6-phosphate [cytosol] => alpha-D-glucosamine 6-phosphate [extracellular]. alpha-D-glucosamine 6-phosphate export, no gene assigned.
- choline phosphate(1-) [cytosol] => choline phosphate(1-) [extracellular]. choline phosphate(1-) export, no gene assigned.
- alpha-D-mannose 1-phosphate(2-) [cytosol] => alpha-D-mannose 1-phosphate(2-) [extracellular]. alpha-D-mannose 1-phosphate(2-) export, no gene assigned.
- alpha-D-mannose 6-phosphate(2-) [cytosol] => alpha-D-mannose 6-phosphate(2-) [extracellular]. alpha-D-mannose 6-phosphate(2-) export, no gene assigned.
- trans-4-coumarate(1-) [cytosol] <=> trans-4-coumarate(1-) [extracellular]. 4-Coumarate export, no gene assigned.
- H+ [extracellular] + pyridoxal [extracellular] <=> H+ [cytosol] + pyridoxal [cytosol]. Pyridoxal export_0_1_1_1_0_0_1_1_1_0_0_1_1_1_0_0_1_1_1_0_0_1_1_1_0, no gene assigned.
- H+ [extracellular] + L-methionine zwitterion [extracellular] <=> H+ [cytosol] + L-methionine zwitterion [cytosol]. L-methionine zwitterion export_0_1_0_0_0_0_1_0_0_0_0_1_0_0_0_0_1_0_0_0_0_1_0_0_0, no gene assigned.
- L-methionine zwitterion [cytosol] <=> L-methionine zwitterion [mitochondrion]. L-methionine zwitterion transport, no gene assigned.
- beta-alanine zwitterion [extracellular] + H+ [extracellular] <=> beta-alanine zwitterion [cytosol] + H+ [cytosol]. beta-alanine zwitterion export_0_0_1_0_0_0_0_1_0_0_0_0_1_0_0_0_0_1_0_0_0_0_1_0_0, no gene assigned.
- H+ [extracellular] + NMN(-) [extracellular] <=> H+ [cytosol] + NMN(-) [cytosol]. NMN(-) export_0_0_1_1_0_0_0_1_1_0_0_0_1_1_0_0_0_1_1_0_0_0_1_1_0, no gene assigned.
- L-cysteine zwitterion [extracellular] + H+ [extracellular] <=> L-cysteine zwitterion [cytosol] + H+ [cytosol]. L-cysteine zwitterion export_0_0_0_0_1_0_0_0_0_1_0_0_0_0_1_0_0_0_0_1_0_0_0_0_1, no gene assigned.
- H+ [cytosol] + L-homoserine zwitterion [cytosol] <=> H+ [extracellular] + L-homoserine zwitterion [extracellular]. L-homoserine zwitterion export_0_0_0_0_1_0_0_0_0_1_0_0_0_0_1_0_0_0_0_1_0_0_0_0_1, no gene assigned.
- (4-hydroxyphenyl)acetaldehyde [cytosol] <=> (4-hydroxyphenyl)acetaldehyde [extracellular]. (4-hydroxyphenyl)acetaldehyde export_0_0_0_0_0_1_1_1_1_1_0_0_0_0_0_1_1_1_1_1_0_0_0_0_0, no gene assigned.
- H+ [cytosol] <=> H+ [peroxisome]. hydrogen transport_0_0_0_0_0, no gene assigned.
- alpha-D-glucose 1-phosphate(2-) [cytosol] => alpha-D-glucose 1-phosphate(2-) [extracellular]. alpha-D-glucose 1-phosphate(2-) export_0_0_0_0_0_0_0_0_0_0_1_1_1_1_1_0_0_0_0_0, no gene assigned.
- ADP(3-) [cytosol] + ATP(4-) [mitochondrion] + H+ [mitochondrion] => ADP(3-) [mitochondrion] + ATP(4-) [cytosol] + H+ [mitochondrion]. ATP:ADP phosphotransferase (2.7.4.6), no gene assigned.
- ATP(4-) [cytosol] + H2O [cytosol] => ADP(3-) [cytosol] + H+ [extracellular] + phosphate [cytosol]. ATP maintenance (3.6.1.5|3.6.3.6) (EC 3.6.3.17), encoded by GMF70608.1.
- ATP(4-) [cytosol] + H2O [cytosol] + L-cysteate(1-) [extracellular] <=> ADP(3-) [cytosol] + H+ [cytosol] + L-cysteate(1-) [cytosol] + phosphate [cytosol]. L-cysteate(1-) export, no gene assigned.
- ATP(4-) [cytosol] + H2O [cytosol] + sphinganine(1+) [cytosol] <=> ADP(3-) [cytosol] + H+ [cytosol] + phosphate [cytosol] + sphinganine(1+) [extracellular]. hydrogenphosphate export, no gene assigned.
- ATP(4-) [cytosol] + H2O [cytosol] + sphingosine(1+) [cytosol] <=> ADP(3-) [cytosol] + H+ [cytosol] + phosphate [cytosol] + sphingosine(1+) [extracellular]. hydrogenphosphate export, no gene assigned.
- ATP(4-) [cytosol] + 2 H2O [cytosol] + hexacosanoyl-CoA [cytosol] => ADP(3-) [cytosol] + coenzyme A(4-) [peroxisome] + 2 H+ [cytosol] + cerotate [peroxisome] + phosphate [cytosol]. acyl-CoA transport to peroxisome, no gene assigned.
- ATP(4-) [cytosol] + 2 H2O [cytosol] + palmitoyl-CoA(4-) [cytosol] => ADP(3-) [cytosol] + coenzyme A(4-) [peroxisome] + 2 H+ [cytosol] + palmitate [peroxisome] + phosphate [cytosol]. acyl-CoA transport to peroxisome, no gene assigned.
- ATP(4-) [cytosol] + 2 H2O [cytosol] + myristoyl-CoA(4-) [cytosol] => ADP(3-) [cytosol] + coenzyme A(4-) [peroxisome] + 2 H+ [cytosol] + phosphate [cytosol] + tetradecanoate [peroxisome]. acyl-CoA transport to peroxisome, no gene assigned.
- (9Z,12Z,15Z)-alpha-linolenoyl-CoA [cytosol] + ATP(4-) [cytosol] + 2 H2O [cytosol] => (9Z,12Z,15Z)-alpha-linolenate [mitochondrion] + ADP(3-) [cytosol] + coenzyme A(4-) [mitochondrion] + H+ [cytosol] + phosphate [cytosol]. acyl-CoA transport to peroxisome, no gene assigned.
- (9Z)-palmitoleoyl-CoA [cytosol] + ATP(4-) [cytosol] + 2 H2O [cytosol] => (9Z)-hexadecenoate [mitochondrion] + ADP(3-) [cytosol] + coenzyme A(4-) [mitochondrion] + 2 H+ [cytosol] + phosphate [cytosol]. acyl-CoA transport to peroxisome, no gene assigned.
- ATP(4-) [cytosol] + 2 H2O [cytosol] + stearoyl-CoA(4-) [cytosol] => ADP(3-) [cytosol] + coenzyme A(4-) [mitochondrion] + 2 H+ [cytosol] + stearate [mitochondrion] + phosphate [cytosol]. acyl-CoA transport to peroxisome, no gene assigned.
- AMP(2-) [peroxisome] + ATP(4-) [cytosol] <=> AMP(2-) [cytosol] + ATP(4-) [peroxisome]. transport, no gene assigned.
- (9Z,12Z)-linoleoyl-CoA [cytosol] + ATP(4-) [cytosol] + 2 H2O [cytosol] => (9Z,12Z)-linoleate [mitochondrion] + ADP(3-) [cytosol] + coenzyme A(4-) [mitochondrion] + 2 H+ [cytosol] + phosphate [cytosol]. acyl-CoA transport to mitochondria, no gene assigned.
- icosanoyl-CoA(4-) [cytosol] + ATP(4-) [cytosol] + 2 H2O [cytosol] => ADP(3-) [cytosol] + arachidate [peroxisome] + coenzyme A(4-) [peroxisome] + 2 H+ [cytosol] + phosphate [cytosol]. acyl-CoA transport to peroxisome, no gene assigned.
- ATP(4-) [cytosol] + 2 H2O [cytosol] + tetracosanoyl-CoA [cytosol] => ADP(3-) [cytosol] + coenzyme A(4-) [peroxisome] + 2 H+ [cytosol] + phosphate [cytosol] + lignocerate [peroxisome]. acyl-CoA transport to peroxisome, no gene assigned.
- (9Z)-tetradecenoyl-CoA [cytosol] + ATP(4-) [cytosol] + 2 H2O [cytosol] => (9Z)-myristoleate [mitochondrion] + ADP(3-) [cytosol] + coenzyme A(4-) [mitochondrion] + 2 H+ [cytosol] + phosphate [cytosol]. acyl-CoA transport to peroxisome, no gene assigned.
- H+ [extracellular] + D-mannitol [extracellular] <=> H+ [cytosol] + D-mannitol [cytosol]. D-Mannitol export, no gene assigned.
- D-mannitol [cytosol] <=> D-mannitol [extracellular]. D-Mannitol export, no gene assigned.